Pentose phosphate pathway in Blautia nov ERR1203955
Subsystem of AGORA2 Blautia nov ERR1203955, a genome-scale metabolic model of Blautia nov ERR1203955, version 2.01. It holds 16 reactions and 31 genes.

1. Deoxyribokinase, EC 2.7.1.15
   ATP + 2-deoxy-D-ribose → 2-deoxy-D-ribose 5-phosphate(2-) + ADP + H+  (cytosol)
   Genes: ERR1203955.contigs.RAST.CDS.1716 or ERR1203955.contigs.RAST.CDS.2765
   Rhea 30874; KEGG R02750; MetaNetX MNXR97781

2. 2-Deoxy-D-Ribose 1-Phosphate 1, 5-Phosphomutase Ec:5.4.2.7
   2-Deoxy-D-ribose 1-phosphate ⇌ 2-deoxy-D-ribose 5-phosphate(2-)  (cytosol)
   Genes: ERR1203955.contigs.RAST.CDS.103 or ERR1203955.contigs.RAST.CDS.75 or ERR1203955.contigs.RAST.CDS.757 or ERR1203955.contigs.RAST.CDS.62
   MetaNetX MNXR4396

3. 6-Phosphogluconolactonase, EC 3.1.1.31
   6-phospho-D-glucono-1,5-lactone + H2O → 6-Phospho-D-gluconate + H+  (cytosol)
   Genes: ERR1203955.contigs.RAST.CDS.2737
   Rhea 12559; KEGG R02035; MetaNetX MNXR102539

4. Phosphopentomutase, EC 5.4.2.-, 5.4.2.2, 5.4.2.7
   alpha-D-Ribose 1-phosphate ⇌ alpha-D-Ribose 5-phosphate  (cytosol)
   Genes: ERR1203955.contigs.RAST.CDS.103 or ERR1203955.contigs.RAST.CDS.757 or ERR1203955.contigs.RAST.CDS.62 or ERR1203955.contigs.RAST.CDS.75
   MetaNetX MNXR103115

5. Phosphoribosylpyrophosphate Synthetase, EC 2.7.6.1
   ATP + alpha-D-Ribose 5-phosphate ⇌ AMP + H+ + 5-Phospho-alpha-D-ribose 1-diphosphate  (cytosol)
   Genes: ERR1203955.contigs.RAST.CDS.2501 or ERR1203955.contigs.RAST.CDS.3106
   MetaNetX MNXR103215

6. Ribose-5-Phosphate Isomerase, EC 5.3.1.6
   alpha-D-Ribose 5-phosphate ⇌ D-ribulose 5-phosphate(2-)  (cytosol)
   Genes: ERR1203955.contigs.RAST.CDS.2764 or ERR1203955.contigs.RAST.CDS.1597
   MetaNetX MNXR104084

7. Ribulose 5-Phosphate 3-Epimerase, EC 5.1.3.1
   D-ribulose 5-phosphate(2-) ⇌ D-xylulose 5-phosphate(2-)  (cytosol)
   Genes: ERR1203955.contigs.RAST.CDS.1734
   KEGG R01529; MetaNetX MNXR104083

8. Transketolase, EC 2.2.1.1
   alpha-D-Ribose 5-phosphate + D-xylulose 5-phosphate(2-) ⇌ Glyceraldehyde 3-phosphate + Sedoheptulose 7-phosphate  (cytosol)
   Genes: ERR1203955.contigs.RAST.CDS.2525 or ERR1203955.contigs.RAST.CDS.2524
   MetaNetX MNXR104868

9. Transaldolase, EC 2.2.1.2
   Glyceraldehyde 3-phosphate + Sedoheptulose 7-phosphate ⇌ D-Erythrose 4-phosphate + D-Fructose 6-phosphate  (cytosol)
   Genes: ERR1203955.contigs.RAST.CDS.2523
   KEGG R01827; MetaNetX MNXR104715

10. Sedoheptulose 1,7-bisphosphate D-glyceraldehyde-3-phosphate-lyase, EC 4.1.2.13
   Sedoheptulose 1,7-bisphosphate ⇌ Dihydroxyacetone phosphate + D-Erythrose 4-phosphate  (cytosol)
   Genes: ERR1203955.contigs.RAST.CDS.2064 or ERR1203955.contigs.RAST.CDS.1858 or ERR1203955.contigs.RAST.CDS.1846 or ERR1203955.contigs.RAST.CDS.1669 or ERR1203955.contigs.RAST.CDS.1717
   MetaNetX MNXR2186

11. Transketolase, EC 2.2.1.1
   D-Erythrose 4-phosphate + D-xylulose 5-phosphate(2-) ⇌ D-Fructose 6-phosphate + Glyceraldehyde 3-phosphate  (cytosol)
   Genes: ERR1203955.contigs.RAST.CDS.2525 or ERR1203955.contigs.RAST.CDS.2524
   KEGG R01830; MetaNetX MNXR104869

12. ATPSedoheptulose 7-phosphate 1-phosphotransferase, EC 2.7.1.11
   ATP + Sedoheptulose 7-phosphate → ADP + H+ + Sedoheptulose 1,7-bisphosphate  (cytosol)
   Genes: ERR1203955.contigs.RAST.CDS.48 or ERR1203955.contigs.RAST.CDS.2518 or ERR1203955.contigs.RAST.CDS.1674 or ERR1203955.contigs.RAST.CDS.283 or ERR1203955.contigs.RAST.CDS.2789
   MetaNetX MNXR4174

13. Ribokinase, EC 2.7.1.15
   ATP + D-ribose → ADP + H+ + alpha-D-Ribose 5-phosphate  (cytosol)
   Genes: ERR1203955.contigs.RAST.CDS.1716 or ERR1203955.contigs.RAST.CDS.2765
   MetaNetX MNXR103431

14. D-Ribulokinase, EC 2.7.1.47
   ATP + D-ribulose → ADP + H+ + D-ribulose 5-phosphate(2-)  (cytosol)
   Genes: ERR1203955.contigs.RAST.CDS.1362

15. L-ribulokinase (L-ribulose), EC 2.7.1.16
   ATP + L-Ribulose → ADP + H+ + L-Ribulose 5-phosphate  (cytosol)
   Genes: ERR1203955.contigs.RAST.CDS.1362
   MetaNetX MNXR5448

16. Xylulokinase, EC 2.7.1.17
   ATP + D-xylulose → ADP + H+ + D-xylulose 5-phosphate(2-)  (cytosol)
   Genes: ERR1203955.contigs.RAST.CDS.1854 or ERR1203955.contigs.RAST.CDS.276 or ERR1203955.contigs.RAST.CDS.2067 or ERR1203955.contigs.RAST.CDS.1330 or ERR1203955.contigs.RAST.CDS.1848
   KEGG R01639; MetaNetX MNXR105255

Genes: ERR1203955.contigs.RAST.CDS.1716, ERR1203955.contigs.RAST.CDS.2765, ERR1203955.contigs.RAST.CDS.2064, ERR1203955.contigs.RAST.CDS.1858, ERR1203955.contigs.RAST.CDS.1846, ERR1203955.contigs.RAST.CDS.1669, ERR1203955.contigs.RAST.CDS.1717, ERR1203955.contigs.RAST.CDS.48, ERR1203955.contigs.RAST.CDS.2518, ERR1203955.contigs.RAST.CDS.1674, ERR1203955.contigs.RAST.CDS.283, ERR1203955.contigs.RAST.CDS.2789, ERR1203955.contigs.RAST.CDS.2737, ERR1203955.contigs.RAST.CDS.103, ERR1203955.contigs.RAST.CDS.757, ERR1203955.contigs.RAST.CDS.62, ERR1203955.contigs.RAST.CDS.75, ERR1203955.contigs.RAST.CDS.2501, ERR1203955.contigs.RAST.CDS.3106, ERR1203955.contigs.RAST.CDS.1362, ERR1203955.contigs.RAST.CDS.1734, ERR1203955.contigs.RAST.CDS.2764, ERR1203955.contigs.RAST.CDS.1597, ERR1203955.contigs.RAST.CDS.2523, ERR1203955.contigs.RAST.CDS.2525, ERR1203955.contigs.RAST.CDS.2524, ERR1203955.contigs.RAST.CDS.1854, ERR1203955.contigs.RAST.CDS.276, ERR1203955.contigs.RAST.CDS.2067, ERR1203955.contigs.RAST.CDS.1330, ERR1203955.contigs.RAST.CDS.1848